Organism: Homo sapiens
Category: Metabolic

Description:
A triglyceride (TG, triacylglycerol, TAG, or triacylglyceride) is an ester derived from glycerol and three fatty acids. Triglycerides are the main constituents of body fat in humans and other animals, as well as vegetable fat. They are also present in the blood to enable the bidirectional transference of adipose fat and blood glucose from the liver, and are a major component of human skin oils. (Wikipedia) De novo biosynthesis of triglycerides is also known as the phosphatidic acid pathway, and it is mainly associated with the liver and adipose tissue. All membrane-localized enzymes are coloured dark green in the image. First, dihydroxyacetone phosphate (or glycerone phosphate) from glycolysis is used by the cytosolic enzyme glycerol-3-phosphate dehydrogenase [NAD(+)] to synthesize sn-glycerol 3-phosphate. Second, the mitochondrial outer membrane enzyme glycerol-3-phosphate acyltransferase esterifies an acyl-group to the sn-1 position of sn-glycerol 3-phosphate to form 1-acyl-sn-glycerol 3-phosphate (lysophosphatidic acid or LPA). The next three steps are localized to the endoplasmic reticulum membrane. The enzyme 1-acyl-sn-glycerol-3-phosphate acyltransferase converts LPA into phosphatidic acid (1,2-diacyl-sn-glycerol 3-phosphate) by esterifying an acyl-group to the sn-2 position of the glycerol backbone. Next, magnesium-dependent phosphatidate phosphatase catalyzes the conversion of phosphatidic acid into diacylglycerol. Last, the enzyme diacylglycerol O-acyltransferase synthesizes triacylglycerol from diacylglycerol and a fatty acyl-CoA.

Proteins:
Glycerol-3-phosphate acyltransferase 1, mitochondrial (GPAM, Q9HCL2); Glycerol-3-phosphate dehydrogenase [NAD(+)], cytoplasmic (GPD1, P21695); 1-acyl-sn-glycerol-3-phosphate acyltransferase alpha (AGPAT1, Q99943); Diacylglycerol O-acyltransferase 1 (DGAT1, O75907); Phosphatidate phosphatase LPIN1 (LPIN1, Q14693)

Metabolites:
Coenzyme A; DG(15:0/18:2(9Z,12Z)/0:0); Dihydroxyacetone phosphate; Glycerol 3-phosphate; Hydrogen Ion; LPA(15:0/0:0); Linoleoyl-CoA; NAD; NADH; PA(15:0/18:2(9Z,12Z)); Pentadecanoyl-CoA; Phosphate; TG(15:0/18:2(9Z,12Z)/24:0); Tetracosanoyl-CoA; Water

Reactions:
1. NADH + Dihydroxyacetone phosphate + Hydrogen Ion => NAD + Glycerol 3-phosphate; enzyme: Glycerol-3-phosphate dehydrogenase [NAD(+)], cytoplasmic (GPD1)
2. Pentadecanoyl-CoA + Glycerol 3-phosphate => Coenzyme A + LPA(15:0/0:0); enzyme: Glycerol-3-phosphate acyltransferase 1, mitochondrial (GPAM)
3. Linoleoyl-CoA + LPA(15:0/0:0) => Coenzyme A + PA(15:0/18:2(9Z,12Z)); enzyme: 1-acyl-sn-glycerol-3-phosphate acyltransferase alpha (AGPAT1)
4. Water + PA(15:0/18:2(9Z,12Z)) => DG(15:0/18:2(9Z,12Z)/0:0) + Phosphate; enzyme: Phosphatidate phosphatase LPIN1 (LPIN1)
5. Tetracosanoyl-CoA + DG(15:0/18:2(9Z,12Z)/0:0) => Coenzyme A + TG(15:0/18:2(9Z,12Z)/24:0); enzyme: Diacylglycerol O-acyltransferase 1 (DGAT1)

Linked pathways:
Glycolysis via Dihydroxyacetone phosphate

References:
PMID 18238778, PMID 21873652, PMID 16214399, PMID 8944226, PMID 24549054, PMID 7772607, PMID 14702039, PMID 17974005

Pathway: De Novo Triacylglycerol Biosynthesis TG(15:0/18:2(9Z,12Z)/24:0) (SMP0017308, PW018183)